One subsystem of Path2Models BMID000000141718, a genome-scale metabolic model of Rhizobium meliloti (strain 1021): 43 reactions and 106 genes.
The model assigns no subsystems; reactions are grouped by the KEGG pathway of their KEGG reaction, so a group may be only a fragment of its pathway. Arrows are two-way because the pipeline did not curate directions.

- D-fructofuranose 1,6-bisphosphate(4-) ⇌ D-glyceraldehyde 3-phosphate + glycerone phosphate in the intracellular. D-fructose-1,6-bisphosphate D-glyceraldehyde-3-phosphate-lyase (glycerone-phosphate-forming) (EC 4.1.2.13), encoded by SM_b20199 or SM_b21192 or SMc03983 or MetaCyc_GJF6_4807_MONOMER or MetaCyc_GJF6_3625_MONOMER or MetaCyc_GJF6_4293_MONOMER or MetaCyc_GJF6_2834_MONOMER.
- H(+) + NADH(2-) + 3-phosphonato-D-glyceroyl phosphate(4-) ⇌ D-glyceraldehyde 3-phosphate + NAD(+) + phosphate in the intracellular. D-glyceraldehyde-3-phosphate:NAD+ oxidoreductase (phosphorylating) (EC 1.2.1.12, 1.2.1.13, 1.2.1.59), encoded by SMc03979 or MetaCyc_GJF6_2830_MONOMER.
- glycerone phosphate ⇌ D-glyceraldehyde 3-phosphate in the intracellular. D-glyceraldehyde-3-phosphate aldose-ketose-isomerase (EC 5.3.1.1), encoded by SMc01023 or SMc01614 or MetaCyc_GJF6_1473_MONOMER or MetaCyc_GJF6_2280_MONOMER.
- H(+) + 3-phosphonato-D-glyceroyl phosphate(4-) + NADPH ⇌ NADP(+) + D-glyceraldehyde 3-phosphate + phosphate in the intracellular. D-glyceraldehyde-3-phosphate:NADP+ oxidoreductase (phosphorylating) (EC 1.2.1.13, 1.2.1.59), encoded by SMc03979 or MetaCyc_GJF6_2830_MONOMER.
- 2 H(+) + 3-phospho-D-glycerate + 2 reduced ferredoxin ⇌ 2 oxidized ferredoxin + H2O + D-glyceraldehyde 3-phosphate in the intracellular. D-glyceraldehyde-3-phosphate:ferredoxin oxidoreductase (EC 1.2.7.5, 1.2.7.6), no gene assigned.
- H(+) + CO(2) + reduced ferredoxin + acetyl-CoA(4-) ⇌ CoA + oxidized ferredoxin + pyruvate in the intracellular. pyruvate:ferredoxin 2-oxidoreductase (CoA-acetylating) (EC 1.2.7.-, 1.2.7.1), encoded by SMc01030 or SMc01031 or SMc01032 or SMc01035 or SMc02487 or SMc03204.
- H(+) + H(+) + pyruvate + Thiamine diphosphate ⇌ CO(2) + 2-Hydroxyethyl-ThPP in the intracellular. pyruvate:thiamin diphosphate acetaldehydetransferase (decarboxylating) (EC 1.2.4.1, 2.2.1.6, 4.1.1.1), encoded by SMc01030 or SMc01031 or SMa0958 or SMa2211 or SMc01430 or SMc01431 or SMc02263 or SMc04455 or SMc01032 or SMc01035 or SMc02487 or SMc03204 or MetaCyc_GJF6_1480_MONOMER or MetaCyc_GJF6_1481_MONOMER.
- H(+) + [Dihydrolipoyllysine-residue acetyltransferase] S-acetyldihydrolipoyllysine + Thiamine diphosphate ⇌ 2-Hydroxyethyl-ThPP + Enzyme N6-(lipoyl)lysine in the intracellular. R03270 (EC 1.2.4.1), encoded by SMc01030 or SMc01031 or SMc01032 or SMc01035 or SMc02487 or SMc03204.
- H(+) + NADH(2-) + Enzyme N6-(lipoyl)lysine ⇌ dihydrolipoylprotein + NAD(+) in the intracellular. enzyme N6-(dihydrolipoyl)lysine:NAD+ oxidoreductase (EC 1.8.1.4), encoded by SMc01035 or SMc02487 or SMc03204 or SM_b20019 or SMc02482 or SMc02483 or SMc03201 or SMc03202 or SMc03203 or SMc01030 or SMc01031 or SMc01032.
- dihydrolipoylprotein + acetyl-CoA(4-) ⇌ CoA + [Dihydrolipoyllysine-residue acetyltransferase] S-acetyldihydrolipoyllysine in the intracellular. acetyl-CoA:enzyme N6-(dihydrolipoyl)lysine S-acetyltransferase (EC 2.3.1.12), encoded by SMc01032 or SMc01030 or SMc01031 or SMc01035 or SMc02487 or SMc03204.
- H2O + acetaldehyde + NAD(+) ⇌ 2 H(+) + NADH(2-) + acetate in the intracellular. Acetaldehyde:NAD+ oxidoreductase (EC 1.17.1.4, 1.2.1.18, 1.2.1.19, 1.2.1.21, 1.2.1.22, 1.2.1.24, 1.2.1.28, 1.2.1.3, 1.2.1.31, 1.2.1.32, 1.2.1.36, 1.2.1.39, 1.2.1.41, 1.2.1.46, 1.2.1.47, 1.2.1.48, 1.2.1.5, 1.2.1.69, 1.2.1.8, 1.5.1.12), encoded by SM_b20891 or SM_b21301 or SMa0796 or SMa1844 or SMa2213 or SMc01971 or SMc02689 or SMc04385 or MetaCyc_GJF6_5125_MONOMER or MetaCyc_GJF6_5782_MONOMER or MetaCyc_GJF6_6198_MONOMER or MetaCyc_GJF6_3798_MONOMER or MetaCyc_GJF6_3824_MONOMER or MetaCyc_GJF6_4412_MONOMER or MetaCyc_GJF6_4987_MONOMER or MetaCyc_GJF6_2266_MONOMER or MetaCyc_GJF6_2406_MONOMER or MetaCyc_GJF6_2562_MONOMER or MetaCyc_GJF6_3381_MONOMER or MetaCyc_GJF6_3383_MONOMER.
- diphosphate(3-) + AMP + acetyl-CoA(4-) ⇌ CoA + acetate + ATP in the intracellular. Acetate:CoA ligase (AMP-forming) (EC 6.2.1.1), encoded by SMc00741 or SMc04093 or MetaCyc_GJF6_736_MONOMER or MetaCyc_GJF6_3418_MONOMER.
- H2O + NADP(+) + acetaldehyde ⇌ 2 H(+) + acetate + NADPH in the intracellular. Acetaldehyde:NADP+ oxidoreductase (EC 1.2.1.3, 1.2.1.4, 1.2.1.5), encoded by SM_b20891 or SM_b21301 or SMa0796 or SMa1844 or SMa2213 or SMc01971 or SMc02689 or SMc04385.
- CoA + acetate + ATP ⇌ acetyl-CoA(4-) + ADP + phosphate in the intracellular. Acetate:CoA ligase (ADP-forming) (EC 6.2.1.13), encoded by SMc00741 or SMc04093.
- H(+) + NADH(2-) + acetaldehyde ⇌ ethanol + NAD(+) in the intracellular. ethanol:NAD+ oxidoreductase (EC 1.1.1.1, 1.1.1.6, 1.1.1.71, 1.1.1.78), encoded by SM_b20170 or SMa1296 or SMa2113 or SMc00105 or SMc01270 or SMc03929 or SMc04270 or MetaCyc_GJF6_1987_MONOMER or MetaCyc_GJF6_5634_MONOMER or MetaCyc_GJF6_5711_MONOMER or MetaCyc_GJF6_6156_MONOMER.
- H(+) + NADPH + acetaldehyde ⇌ ethanol + NADP(+) in the intracellular. Ethanol:NADP+ oxidoreductase (EC 1.1.1.1, 1.1.1.184, 1.1.1.191, 1.1.1.2, 1.1.1.21, 1.1.1.215, 1.1.1.263, 1.1.1.265, 1.1.1.283, 1.1.1.71, 1.1.1.72, 1.1.1.79, 1.1.1.91), encoded by SM_b20170 or SMa1296 or SMa2113 or SMc00105 or SMc01270 or SMc03929 or SMc04270.
- 2 H(+) + 2 ferrocytochrome c + acetaldehyde ⇌ 2 ferricytochrome c + ethanol in the intracellular. ethanol:cytochrome c oxidoreductase (EC 1.1.2.8), encoded by SM_b20170 or SMa1296 or SMa2113 or SMc00105 or SMc01270 or SMc03929 or SMc04270.
- 2 H(+) + 2 a reduced cytochrome cL + acetaldehyde ⇌ ethanol + 2 Cytochrome cL in the intracellular. ethanol:cytochrome c oxidoreductase (EC 1.1.2.7), encoded by SM_b20170 or SMa1296 or SMa2113 or SMc00105 or SMc01270 or SMc03929 or SMc04270.
- H(+) + NADH(2-) + pyruvate ⇌ (S)-lactate + NAD(+) in the intracellular. (S)-Lactate:NAD+ oxidoreductase (EC 1.1.1.27), encoded by SM_b20850 or SMc01712 or SMc01740 or MetaCyc_GJF6_3133_MONOMER.
- CO(2) + ADP + phosphoenolpyruvate ⇌ ATP + oxaloacetate in the intracellular. ATP:oxaloacetate carboxy-lyase (transphosphorylating;phosphoenolpyruvate-forming) (EC 4.1.1.49), encoded by SMc02562 or MetaCyc_GJF6_45_MONOMER.
- H(+) + oxaloacetate + GTP ⇌ CO(2) + GDP(2-) + phosphoenolpyruvate in the intracellular. GTP:oxaloacetate carboxy-lyase (adding GTP;phosphoenolpyruvate-forming) (EC 4.1.1.32), encoded by SMc02562.
- H(+) + CO(2) + phosphoenolpyruvate + IDP ⇌ ITP(3-) + oxaloacetate in the intracellular. ITP:oxaloacetate carboxy-lyase (adding ITP; phosphoenolpyruvate-forming) (EC 4.1.1.32, 4.1.1.49), encoded by SMc02562.
- pyruvate + ATP ⇌ H(+) + ADP + phosphoenolpyruvate in the intracellular. ATP:pyruvate 2-O-phosphotransferase (EC 2.7.1.40), encoded by SMc04005 or SMc00595 or MetaCyc_GJF6_2856_MONOMER.
- H2O + phosphoenolpyruvate ⇌ 2-phospho-D-glycerate in the intracellular. 2-phospho-D-glycerate hydro-lyase (phosphoenolpyruvate-forming) (EC 4.2.1.11), encoded by SMc01028 or MetaCyc_GJF6_5031_MONOMER or MetaCyc_GJF6_5037_MONOMER or MetaCyc_GJF6_5379_MONOMER or MetaCyc_GJF6_5744_MONOMER or MetaCyc_GJF6_1478_MONOMER.
- 3-phospho-D-glycerate ⇌ 2-phospho-D-glycerate in the intracellular. 2-Phospho-D-glycerate 2,3-phosphomutase (EC 5.4.2.1, 5.4.2.4), encoded by SMa0527 or SMc00006 or SMc02838 or MetaCyc_GJF6_168_MONOMER.
- H2O + D-fructofuranose 1,6-bisphosphate(4-) ⇌ beta-D-fructofuranose 6-phosphate(2-) + phosphate in the intracellular. D-Fructose-1,6-bisphosphate 1-phosphohydrolase (EC 3.1.3.11), encoded by SM_b20202 or MetaCyc_GJF6_3628_MONOMER.
- beta-D-fructofuranose 6-phosphate(2-) ⇌ alpha-D-glucose 6-phosphate(2-) in the intracellular. alpha-D-Glucose 6-phosphate ketol-isomerase (EC 5.3.1.9), encoded by SM_b20857 or SMc02042 or SMc02163 or MetaCyc_GJF6_4583_MONOMER or MetaCyc_GJF6_495_MONOMER or MetaCyc_GJF6_2611_MONOMER.
- alpha-D-glucose 6-phosphate(2-) ⇌ alpha-D-glucose 1-phosphate(2-) in the intracellular. alpha-D-Glucose 1-phosphate 1,6-phosphomutase (EC 5.4.2.10, 5.4.2.2, 5.4.2.5, 5.4.2.6, 5.4.2.8), encoded by SM_b21081 or SMc03925 or MetaCyc_GJF6_4097_MONOMER or MetaCyc_GJF6_2916_MONOMER.
- alpha-D-glucose 6-phosphate(2-) ⇌ beta-D-glucose 6-phosphate(2-) in the intracellular. alpha-D-Glucose 6-phosphate ketol-isomerase (EC 5.1.3.15, 5.3.1.9), encoded by SM_b20857 or SMc02042 or SMc02163.
- beta-D-fructofuranose 6-phosphate(2-) ⇌ beta-D-glucose 6-phosphate(2-) in the intracellular. D-glucose-6-phosphate aldose-ketose-isomerase (EC 5.3.1.9), encoded by SM_b20857 or SMc02042 or SMc02163 or MetaCyc_GJF6_4583_MONOMER or MetaCyc_GJF6_495_MONOMER or MetaCyc_GJF6_2611_MONOMER.
- H(+) + beta-D-glucose 6-phosphate(2-) + ADP ⇌ beta-D-glucose + ATP in the intracellular. ATP:beta-D-glucose 6-phosphotransferase (EC 2.7.1.1, 2.7.1.2), encoded by SMc02835 or MetaCyc_GJF6_165_MONOMER.
- beta-D-glucose ⇌ alpha-D-glucose in the intracellular. D-glucose 1-epimerase (EC 5.1.3.3), encoded by SMc03798.
- H(+) + alpha-D-glucose 6-phosphate(2-) + ADP ⇌ ATP + alpha-D-glucose in the intracellular. ATP:alpha-D-glucose 6-phosphotransferase (EC 2.7.1.1, 2.7.1.2), encoded by SMc02835.
- H2O + alpha-D-glucose 6-phosphate(2-) ⇌ phosphate + alpha-D-glucose in the intracellular. alpha-D-Glucose 6-phosphate phosphohydrolase (EC 3.1.3.9), encoded by SMc02835.
- an oligophosphate + alpha-D-glucose ⇌ an oligophosphate + alpha-D-glucose 6-phosphate(2-) in the intracellular. Polyphosphate:D-glucose 6-phosphotransferase (EC 2.7.1.63), encoded by SMc02835.
- beta-D-glucose + an oligophosphate ⇌ an oligophosphate + beta-D-glucose 6-phosphate(2-) in the intracellular. Polyphosphate:D-glucose 6-phosphotransferase (EC 2.7.1.63), encoded by SMc02835.
- H2O + arbutin 6-phosphate ⇌ hydroquinone + beta-D-glucose 6-phosphate(2-) in the intracellular. Arbutin 6-phosphate glucohydrolase (EC 3.2.1.86), encoded by SM_b21463.
- H2O + salicin-6-phosphate ⇌ salicyl alcohol + beta-D-glucose 6-phosphate(2-) in the intracellular. Salicin 6-phosphate glucohydrolase (EC 3.2.1.86), encoded by SM_b21463.
- H(+) + AMP + beta-D-glucose 6-phosphate(2-) ⇌ beta-D-glucose + ADP in the intracellular. ADP:D-glucose 6-phosphotransferase (EC 2.7.1.147), encoded by SMc02835.
- H(+) + AMP + alpha-D-glucose 6-phosphate(2-) ⇌ ADP + alpha-D-glucose in the intracellular. ADP:D-glucose 6-phosphotransferase (EC 2.7.1.147), encoded by SMc02835.
- H(+) + D-fructofuranose 1,6-bisphosphate(4-) + ADP ⇌ ATP + beta-D-fructofuranose 6-phosphate(2-) in the intracellular. ATP:D-fructose-6-phosphate 1-phosphotransferase (EC 2.7.1.11), encoded by SM_b20202 or MetaCyc_GJF6_2244_MONOMER.
- H(+) + AMP + D-fructofuranose 1,6-bisphosphate(4-) ⇌ ADP + beta-D-fructofuranose 6-phosphate(2-) in the intracellular. ADP:D-fructose-6-phosphate 1-phosphotransferase (EC 2.7.1.146), encoded by SM_b20202.
- 3-phosphonato-D-glyceroyl phosphate(4-) + ADP ⇌ 3-phospho-D-glycerate + ATP in the intracellular. ATP:3-phospho-D-glycerate 1-phosphotransferase (EC 2.7.2.3), encoded by SMc03981 or MetaCyc_GJF6_2832_MONOMER.

Subsystem: Glycolysis / Gluconeogenesis